Organism: Methylococcus capsulatus
Category: Metabolite Pathway / Metabolic
Propagated by homology from SMP0000974

Summary
The biosynthesis of isoprenoids starts with a D-glyceraldehyde 3-phosphate interacting with a hydrogen ion through a 1-deoxyxylulose-5-phosphate synthase resulting in a carbon dioxide and 1-Deoxy-D-xylulose. The latter compound then interacts with a hydrogen ion through a NADPH driven 1-deoxy-D-xylulose 5-phosphate reductoisomerase resulting in a NADP and a 2-C-methyl-D-erythritol 4-phosphate. The latter compound then interacts with a cytidine triphosphate and a hydrogen ion through a 4-diphosphocytidyl-2C-methyl-D-erythritol synthase resulting in a pyrophosphate and a 4-(cytidine 5'-diphospho)-2-C-methyl-D-erythritol. The latter compound is then phosphorylated through an ATP driven 4-diphosphocytidyl-2-C-methylerythritol kinase resulting in a release of an ADP, a hydrogen ion and a 2-phospho-4-(cytidine 5'-diphospho)-2-C-methyl-D-erythritol. The latter compound then interacts with a 2C-methyl-D-erythritol 2,4-cyclodiphosphate synthase resulting in the release of a 2-C-methyl-D-erythritol-2,4-cyclodiphosphate resulting in the release of a cytidine monophosphate and 2-C-methyl-D-erythritol-2,4-cyclodiphosphate. The latter compound then interacts with a reduced flavodoxin through a 1-hydroxy-2-methyl-2-(E)-butenyl 4-diphosphate synthase resulting in the release of a water molecule, a hydrogen ion, an oxidized flavodoxin and a 1-hydroxy-2-methyl-2-(E)-butenyl 4-diphosphate. The compound 1-hydroxy-2-methyl-2-(E)-butenyl 4-diphosphate can interact with an NADPH,a hydrogen ion through a 1-hydroxy-2-methyl-2-(E)-butenyl 4-diphosphate reductase resulting in a NADP, a water molecule and either a Dimethylallylpyrophosphate or a Isopentenyl pyrophosphate. These two last compounds can be are isomers that can be produced through a isopentenyl diphosphate isomerase. Dimethylallylpyrophosphate interacts with the isopentenyl pyrophosphate through a geranyl diphosphate synthase / farnesyl diphosphate synthase resulting in a pyrophosphate and a geranyl--PP. The latter compound interacts with a Isopentenyl pyrophosphate through a geranyl diphosphate synthase / farnesyl diphosphate synthase resulting in the release of a pyrophosphate and a farnesyl pyrophosphate. The latter compound interacts with isopentenyl pyrophosphate either through a undecaprenyl diphosphate synthase resulting in a release of a pyrophosphate and a di-trans,octa-cis-undecaprenyl diphosphate or through a octaprenyl diphosphate synthase resulting in a pyrophosphate and an octaprenyl diphosphate

Pathway: Secondary Metabolites: Methylerythritol Phosphate and Polyisoprenoid Biosynthesis (SMP0456087)